Burkholderia.gladioli_5_model (LanCong07/maize): Transport, Outer Membrane Porin
Organism: Burkholderia gladioli
41 reactions.
The model file names no subsystems; reactions are grouped by the subsystem or pathway that their identifiers have in BiGG, VMH, KEGG or MetaCyc, so a group may be only a fragment of its pathway.

- CO2 [extracellular space] <-> CO2 [periplasm]. CO2 transport via diffusion (extracellular to periplasm), spontaneous (no gene).
- H2O [extracellular space] <-> H2O [periplasm]. H2O transport via diffusion (extracellular to periplasm), spontaneous (no gene).
Boundary reactions, extracellular space, both ways: Meso-2,6-Diaminoheptanedioate; L-alanine-D-glutamate-meso-2,6-diaminoheptanedioate; L-alanine-D-glutamate-meso-2,6-diaminoheptanedioate-D-alanine; Acetoacetate; Acetate; Aminoimidazole-riboside; 2-Oxoglutarate; D-Alanyl-D-alanine; Allantoin; N-Acetyl-D-glucosamine(anhydrous)N-Acetylmuramic acid; Butyrate (n-C4:0); Cadmium; Chloramphenicol; Doxorubicin; Fe2+; Iron (Fe3+); Formate; L-Fucose; Fusidic acid; D-Galactarate; D-Gluconate; D-Glucarate; (R)-Glycerate; L-Histidine; Hexanoate (n-C6:0); Indole; Myo-Inositol; Potassium; Magnesium; Nicotinate; Nitrite; Propanal; Propionate (n-C3:0); Pyruvate; Shikimate; Trehalose; L-Tryptophan; Tetracycline; L-Tyrosine.